KEGGModel (opencobra/cobratoolbox): Acridone alkaloid biosynthesis
Organism: an organism or community that the file does not name
3 reactions.
The model file names no subsystems; reactions are grouped by the subsystem or pathway that their identifiers have in BiGG, VMH, KEGG or MetaCyc, so a group may be only a fragment of its pathway.

- amet + anth ⇌ S-Adenosyl-L-homocysteine + N-Methylanthranilate in the cytosol. S-Adenosyl-L-methionine:anthranilate N-methyltransferase, no gene assigned.
- ATP C10H12N5O13P3 + Coenzyme A + N-Methylanthranilate ⇌ Diphosphate + AMP C10H12N5O7P + N-Methylanthraniloyl-CoA in the cytosol. N-Methylanthranilate:CoA ligase (AMP-forming), no gene assigned.
- 3 Malonyl CoA C24H33N7O19P3S + N-Methylanthraniloyl-CoA ⇌ H2O + 3 CO2 + 4 Coenzyme A + 1,3-Dihydroxy-N-methylacridone in the cytosol. malonyl-CoA:N-methylanthraniloyl-CoA malonyltransferase (cyclizing), no gene assigned.